Pathway: O-Antigen nucleotide sugar biosynthesis - Synechocystis sp. PCC 6803 PCC-N
KEGG pathway sys00541
Organism: Synechocystis sp. PCC 6803 PCC-N (Prokaryotes > Bacteria > Cyanobacteriota > Synechocystis)
The steps and any description are KEGG's general ones. This genome's genes are matched to them by orthology.
Class: Metabolism > Glycan biosynthesis and metabolism

[dTDP-L-Rha biosynthesis, Glc-1P => dTDP-L-Rha (module M00793, complete in this genome)]
1) D-Glucose 1-phosphate => dTDP-glucose. dTTP + D-Glucose 1-phosphate <=> Diphosphate + dTDP-glucose (R02328, EC 2.7.7.24). Catalysed by glucose-1-phosphate thymidylyltransferase: rfbA (SYNPCCN_2251).
2) dTDP-glucose => dTDP-4-oxo-6-deoxy-D-glucose. dTDP-glucose <=> dTDP-4-oxo-6-deoxy-D-glucose + H2O (R06513, EC 4.2.1.46). Catalysed by dTDP-glucose 4,6-dehydratase: rfbB (SYNPCCN_2554).
3) dTDP-4-oxo-6-deoxy-D-glucose <=> dTDP-4-dehydro-beta-L-rhamnose (R06514, EC 5.1.3.13). Catalysed by dTDP-4-dehydrorhamnose 3,5-epimerase: rfbC (SYNPCCN_2017), rfbC (SYNPCCN_0327).
4) dTDP-4-dehydro-beta-L-rhamnose => dTDP-L-rhamnose. dTDP-L-rhamnose + NADP+ <=> dTDP-4-dehydro-beta-L-rhamnose + NADPH + H+ (R02777, EC 1.1.1.133). Catalysed by dTDP-4-dehydrorhamnose reductase: rfbD (SYNPCCN_0045).

[GDP-D-Rha4N biosynthesis, Fru-6P => GDP-D-Rha4N (module M01006, complete in this genome)]
1) D-Fructose 6-phosphate => D-Mannose 6-phosphate. D-Mannose 6-phosphate <=> D-Fructose 6-phosphate (R00772, EC 5.3.1.8). Catalysed by mannose-6-phosphate isomerase: manA (SYNPCCN_0833), rfbM (SYNPCCN_2358).
2) D-Mannose 6-phosphate <=> D-Mannose 1-phosphate (R01818, EC 5.4.2.8). Catalysed by mannose-1-phosphate guanylyltransferase / phosphomannomutase: sll1496 (SYNPCCN_2991).
3) D-Mannose 1-phosphate <=> GDP-mannose. GTP + D-Mannose 1-phosphate <=> Diphosphate + GDP-mannose (R00885, EC 2.7.7.13). Catalysed by mannose-1-phosphate guanylyltransferase: rfbM (SYNPCCN_1685).
4) GDP-mannose => GDP-4-dehydro-6-deoxy-D-mannose. GDP-mannose <=> GDP-4-dehydro-6-deoxy-D-mannose + H2O (R00888, EC 4.2.1.47). Catalysed by GDPmannose 4,6-dehydratase: rfbD (SYNPCCN_0007), yefA (SYNPCCN_0348).
5) GDP-4-dehydro-6-deoxy-D-mannose => GDP-4-amino-4,6-dideoxy-alpha-D-mannose. GDP-4-amino-4,6-dideoxy-alpha-D-mannose + 2-Oxoglutarate <=> GDP-4-dehydro-6-deoxy-D-mannose + L-Glutamate (R10460, EC 2.6.1.102). Catalysed by perosamine synthetase: spsC (SYNPCCN_1474), rfbE (SYNPCCN_0333).

[CDP-Abe biosynthesis, Glc-1P => CDP-Abe (module M01030, partly present)]
1) D-Glucose 1-phosphate <=> CDP-glucose. CTP + D-Glucose 1-phosphate <=> Diphosphate + CDP-glucose (R00956, EC 2.7.7.33). Catalysed by glucose-1-phosphate cytidylyltransferase: rfbF (SYNPCCN_0325).
2) CDP-glucose => CDP-4-dehydro-6-deoxy-D-glucose. CDP-glucose <=> CDP-4-dehydro-6-deoxy-D-glucose + H2O (R02426, EC 4.2.1.45). Catalysed by CDP-glucose 4,6-dehydratase: rfbG (SYNPCCN_0326).
3) CDP-4-dehydro-6-deoxy-D-glucose => CDP-4-dehydro-3,6-dideoxy-D-glucose. Reaction R03391 or R03392. No gene is listed for this step.
4) CDP-4-dehydro-3,6-dideoxy-D-glucose => CDP-abequose. Reaction R08711. No gene is listed for this step.

[Further reactions]
* UDP-glucose => UDP-glucuronate. UDP-glucose + H2O + 2 NAD+ <=> UDP-glucuronate + 2 NADH + 2 H+ (R00286, EC 1.1.1.22). Catalysed by UDPglucose 6-dehydrogenase: slr1299 (SYNPCCN_0273).
* GDP-4-dehydro-6-deoxy-D-mannose => GDP-L-fucose. GDP-L-fucose + NADP+ <=> GDP-4-dehydro-6-deoxy-D-mannose + NADPH + H+ (R05692, EC 1.1.1.271). Catalysed by GDP-L-fucose synthase: sll1213 (SYNPCCN_0006).
* UDP-N-acetyl-alpha-D-glucosamine <=> UDP-N-acetyl-D-mannosamine (R00420, EC 5.1.3.14). Catalysed by UDP-N-acetylglucosamine 2-epimerase (non-hydrolysing): slr0624 (SYNPCCN_2662).
* N-Acetyl-alpha-D-glucosamine 1-phosphate => UDP-N-acetyl-alpha-D-glucosamine. UTP + N-Acetyl-alpha-D-glucosamine 1-phosphate <=> Diphosphate + UDP-N-acetyl-alpha-D-glucosamine (R00416, EC 2.7.7.23). Catalysed by bifunctional UDP-N-acetylglucosamine pyrophosphorylase / glucosamine-1-phosphate N-acetyltransferase: glmU (SYNPCCN_2891).

[Other genes on the map]
* galE (SYNPCCN_0343): UDP-glucose-4-epimerase [K01784; EC 5.1.3.2]
* galE (SYNPCCN_1374): UDP-glucose 4-epimerase [K01784; EC 5.1.3.2]

[Modules complete in this genome]
* dTDP-L-Rha biosynthesis, Glc-1P => dTDP-L-Rha (M00793)
* GDP-L-Fuc biosynthesis, GDP-Man => GDP-L-Fuc (M01016)
* GDP-DDmanHep biosynthesis, sedoheptulose-7P => GDP-DDmanHep (M01028)
* GDP-D-Rha4N biosynthesis, Fru-6P => GDP-D-Rha4N (M01006)
